One subsystem of Path2Models BMID000000142618, a genome-scale metabolic model of Brachyspira pilosicoli P43/6/78: 1 reaction and 2 genes.
The model assigns no subsystems; reactions are grouped by the KEGG pathway of their KEGG reaction, so a group may be only a fragment of its pathway. Arrows are two-way because the pipeline did not curate directions.

1. sedoheptulose-7-phosphate:D-glyceraldehyde-3-phosphate glycolaldehydetransferase, EC 2.2.1.-, 2.2.1.1
   sedoheptulose 7-phosphate(2-) + 1-deoxy-1-imino-D-erythrose 4-phosphate <-> 3-amino-3-deoxy-D-fructose 6-phosphate + D-ribose 5-phosphate  (intracellular)
   Genes: BPP43_09620 or BPP43_09625

Subsystem: Biosynthesis of ansamycins